One subsystem of AGORA2 Bacillus cereus BDRD Cer4, a genome-scale metabolic model of Bacillus cereus BDRD Cer4, version 2.01: 203 reactions and 89 genes (part 1 of 2).

reaction | equation | compartment | EC | gene rule | PMID
1,3-propanediol dehydrogenase, reversible | 3-Hydroxypropanal + H+ + NADH <=> Propane-1,3-diol + NAD+ | cytosol | 1.1.1.202 | WP_001158673.1 or WP_001158673.1 | -
14-methyl-hexa-decanoyl-ACP[acyl-carrier-protein] transferase | 14-methyl-hexa-decanoyl-ACP + CoA <=> acyl carrier protein + fa12coa,Anteiso-C17:0 CoA Anteisoheptadecanoyl-CoA | cytosol | 2.3.1.180 | BCERE0015_RS18320 | -
2-methylbutanoyl-CoA[acyl-carrier-protein] transferase | 2-methylbutanoyl-CoA(4-) + acyl carrier protein <=> 2-methylbutanoyl-ACP,2-methylbutyryl-ACP + CoA | cytosol | 2.3.1.180 | BCERE0015_RS18320 | -
12-methyl-tetra-decanoyl-ACP[acyl-carrier-protein] transferase | 12-methyl-tetra-decanoyl-ACP + CoA <=> acyl carrier protein + fa4coa,Anteiso-C15:0 CoA Anteisopentadecanoyl-CoA | cytosol | 2.3.1.180 | BCERE0015_RS18320 | -
2-methylpropionyl-CoA[acyl-carrier-protein] transferase | acyl carrier protein + isobutyryl-CoA(4-) <=> 2-methylpropionyl-ACP,isobutyryl-ACP + CoA | cytosol | 2.3.1.180 | BCERE0015_RS18320 | -
14-methyl-pentadecanoyl-ACP[acyl-carrier-protein] transferase | 14-methyl-pentadecanoyl-ACP + CoA <=> acyl carrier protein + fa6coa,Iso-C16:0 CoA Isohexadecanoyl-CoA | cytosol | 2.3.1.180 | BCERE0015_RS18320 | -
15-methyl-hexa-decanoyl-ACP[acyl-carrier-protein] transferase | 15-methyl-hexa-decanoyl-ACP + CoA <=> acyl carrier protein + fa11coa, Iso-C17:0 CoA Isoheptadecanoyl-CoA | cytosol | 2.3.1.180 | BCERE0015_RS18320 | -
13-methyl-tetra-decanoyl-ACP[acyl-carrier-protein] transferase | 13-methyl-tetra-decanoyl-ACP + CoA <=> acyl carrier protein + fa3coa,Iso-C15:0 CoA Isopentadecanoyl-CoA | cytosol | 2.3.1.180 | BCERE0015_RS18320 | -
12-methyl-tridecanoyl-ACP[acyl-carrier-protein] transferase | 12-methyl-tridecanoyl-ACP + CoA <=> acyl carrier protein + fa1coa,Iso-C14:0 CoA Isotetradecanoyl-CoA | cytosol | 2.3.1.180 | BCERE0015_RS18320 | -
3-methylbutanoyl-CoA[acyl-carrier-protein] transferase | acyl carrier protein + Isovaleryl-CoA <=> 3-methylbutanoyl-ACP,isovaleryl-ACP + CoA | cytosol | 2.3.1.180 | BCERE0015_RS18320 | -
hexadecanoyl-ACP[acyl-carrier-protein] transferase | CoA + Palmitoyl-ACP (n-C16:0ACP) <=> acyl carrier protein + Palmitoyl-CoA (n-C16:0CoA) | cytosol | 2.3.1.180 | BCERE0015_RS18320 | -
stearyl-ACP[acyl-carrier-protein] transferase | CoA + Octadecanoyl-ACP (n-C18:0ACP) <=> acyl carrier protein + Stearoyl-CoA (n-C18:0CoA) | cytosol | 2.3.1.180 | BCERE0015_RS18320 | -
tetradecanoyl-ACP[acyl-carrier-protein] transferase | CoA + Myristoyl-ACP (n-C14:0ACP) <=> acyl carrier protein + Tetradecanoyl-CoA (n-C14:0CoA) | cytosol | 2.3.1.180 | BCERE0015_RS18320 | -
myristoyl-1-acylglycerol-3-phosphate O-acyltransferase | 1-tetradecanoyl-sn-glycerol 3-phosphate + Tetradecanoyl-CoA (n-C14:0CoA) => CoA + 1,2-ditetradecanoyl-sn-glycerol 3-phosphate | cytosol | 2.3.1.51 | WP_000277778.1 or WP_000616577.1 or BCERE0015_RS01040 or BCERE0015_RS10905 | -
CDP-diacylglycerol synthetase (n-C14:0) | CTP + H+ + 1,2-ditetradecanoyl-sn-glycerol 3-phosphate => CDP-1,2-ditetradecanoylglycerol + Diphosphate | cytosol | 2.7.7.41 | WP_000813592.1 or BCERE0015_RS18470 | -
Phosphatidylglycerol synthase (n-C14:0) | CDP-1,2-ditetradecanoylglycerol + Glycerol 3-phosphate => CMP + H+ + Phosphatidylglycerophosphate (ditetradecanoyl, n-C14:0) | cytosol | 2.7.8.5 | WP_001052967.1 or BCERE0015_RS18670 | -
phosphatidylglycerol phosphate phosphatase (n-C14:0) | H2O + Phosphatidylglycerophosphate (ditetradecanoyl, n-C14:0) => Phosphatidylglycerol (ditetradecanoyl, n-C14:0) + phosphate | cytosol | 3.1.3.27 | WP_000665103.1 or (BCERE0015_RS11230 or BCERE0015_RS06195 or BCERE0015_RS22810 or WP_000868582.1) | -
myristoyl-cardiolipin synthase | 2 Phosphatidylglycerol (ditetradecanoyl, n-C14:0) <=> cardiolipin (tetratetradecanoyl, n-C14:0) + Glycerol | cytosol | 2.7.8.- | WP_000591900.1 or BCERE0015_RS09905 or BCERE0015_RS25995 or BCERE0015_RS02995 or BCERE0015_RS05695 or BCERE0015_RS08565 | -
palmitoyl-cardiolipin synthase | 2 Phosphatidylglycerol (dihexadecanoyl, n-C16:0) <=> cardiolipin (tetrahexadecanoyl, n-C16:0) + Glycerol | cytosol | 2.7.8.- | BCERE0015_RS05695 or BCERE0015_RS08565 or BCERE0015_RS02995 or BCERE0015_RS25995 or BCERE0015_RS09905 or WP_000591900.1 | -
stearoyl-cardiolipin synthase | 2 Phosphatidylglycerol (dioctadecanoyl, n-C18:0) <=> cardiolipin (tetraoctadecanoyl, n-C18:0) + Glycerol | cytosol | 2.7.8.- | WP_000591900.1 or BCERE0015_RS09905 or BCERE0015_RS02995 or BCERE0015_RS25995 or BCERE0015_RS08565 or BCERE0015_RS05695 | -
anteisopentadecanoyl-cardiolipin synthase | 2 Phosphatidylglycerol (12-methyl-tetradecanoyl, anteiso-C15) <=> cardiolipin (12-methyl-tetradecanoyl, anteiso-C15) + Glycerol | cytosol | 2.7.8.- | BCERE0015_RS25995 or BCERE0015_RS02995 or BCERE0015_RS08565 or BCERE0015_RS05695 or WP_000591900.1 or BCERE0015_RS09905 | -
anteisoheptadecanoyl-cardiolipin synthase | 2 Phosphatidylglycerol (14-methyl-hexadecanoyl, anteiso-C17) <=> cardiolipin (14-methyl-hexadecanoyl, anteiso-C17) + Glycerol | cytosol | 2.7.8.- | BCERE0015_RS09905 or WP_000591900.1 or BCERE0015_RS05695 or BCERE0015_RS08565 or BCERE0015_RS02995 or BCERE0015_RS25995 | -
isotetradecanoyl-cardiolipin synthase | 2 Phosphatidylglycerol (12-methyltridecanoyl, iso-C14) <=> cardiolipin (12-methyl-tridecanoyl, iso-C14) + Glycerol | cytosol | 2.7.8.- | BCERE0015_RS08565 or BCERE0015_RS05695 or BCERE0015_RS25995 or BCERE0015_RS02995 or BCERE0015_RS09905 or WP_000591900.1 | -
isopentadecanoyl-cardiolipin synthase | 2 Phosphatidylglycerol (13-methyltetradecanoyl, iso-C15) <=> cardiolipin (13-methyl-tetradecanoyl, iso-C15) + Glycerol | cytosol | 2.7.8.- | BCERE0015_RS05695 or BCERE0015_RS08565 or BCERE0015_RS25995 or BCERE0015_RS02995 or BCERE0015_RS09905 or WP_000591900.1 | -
isohexadecanoyl-cardiolipin synthase | 2 Phosphatidylglycerol (14-methylpentadecanoyl, iso-C16) <=> cardiolipin (14-methyl-pentadecanoyl, iso-C16) + Glycerol | cytosol | 2.7.8.- | BCERE0015_RS09905 or WP_000591900.1 or BCERE0015_RS08565 or BCERE0015_RS05695 or BCERE0015_RS02995 or BCERE0015_RS25995 | -
isoheptadecanoyl-cardiolipin synthase | 2 Phosphatidylglycerol (15-methyl-hexadecanoyl, iso-C17) <=> cardiolipin (15-methyl-hexadecanoyl, iso-C17) + Glycerol | cytosol | 2.7.8.- | WP_000591900.1 or BCERE0015_RS09905 or BCERE0015_RS25995 or BCERE0015_RS02995 or BCERE0015_RS05695 or BCERE0015_RS08565 | -
Glycerol Kinase | ATP + Glycerol => ADP + Glycerol 3-phosphate + H+ | cytosol | 2.7.1.30 | WP_000760011.1 or BCERE0015_RS04845 | -
glycerol-3-phosphate acyltransferase (C12:0) | Dodecanoyl-ACP (n-C12:0ACP) + Glycerol 3-phosphate => 1-acyl-sn-glycerol 3-phosphate(2-) + acyl carrier protein | cytosol | 2.3.1.15 | (WP_000258974.1 or WP_000610870.1) or (BCERE0015_RS17240 and BCERE0015_RS18315) | -
1-tetradecanoyl-sn-glycerol 3-phosphate O-acyltransferase (n-C12:0) | 1-acyl-sn-glycerol 3-phosphate(2-) + Dodecanoyl-ACP (n-C12:0ACP) => acyl carrier protein + 1,2-didodecanoyl-sn-glycerol 3-phosphate | cytosol | 2.3.1.51 | BCERE0015_RS10905 or BCERE0015_RS01040 or WP_000616577.1 or WP_000277778.1 | -
CDP-diacylglycerol synthetase (n-C12:0) | CTP + H+ + 1,2-didodecanoyl-sn-glycerol 3-phosphate => CDP-1,2-didodecanoylglycerol + Diphosphate | cytosol | 2.7.7.41 | WP_000813592.1 or BCERE0015_RS18470 | -
Phosphatidylglycerol synthase (n-C12:0) | CDP-1,2-didodecanoylglycerol + Glycerol 3-phosphate => CMP + H+ + Phosphatidylglycerophosphate (didodecanoyl, n-C12:0) | cytosol | 2.7.8.5 | BCERE0015_RS18670 or WP_001052967.1 | -
phosphatidylglycerol phosphate phosphatase (n-C14:0) | H2O + Phosphatidylglycerophosphate (didodecanoyl, n-C12:0) => Phosphatidylglycerol (didodecanoyl, n-C12:0) + phosphate | cytosol | 3.1.3.27 | WP_000665103.1 or (WP_000868582.1 or BCERE0015_RS06195 or BCERE0015_RS22810 or BCERE0015_RS11230) | -
Phosphatidylserine syntase (n-C12:0) | CDP-1,2-didodecanoylglycerol + L-serine => CMP + H+ + phosphatidylserine (didodecanoyl, n-C12:0) | cytosol | 2.7.8.8 | BCERE0015_RS06835 or BCERE0015_RS16750 or BCERE0015_RS04595 or WP_000483080.1 or WP_000285417.1 or WP_000008333.1 | -
Phosphatidylserine decarboxylase (n-C12:0) | H+ + phosphatidylserine (didodecanoyl, n-C12:0) => CO2 + phosphatidylethanolamine (didodecanoyl, n-C12:0) | cytosol | 4.1.1.65 | BCERE0015_RS21515 | -
Lysophospholipase L1 (2-acylglycerophosphotidate, n-C12:0) | 1-acyl-sn-glycerol 3-phosphate(2-) + H2O => laurate + Glycerol 3-phosphate + H+ | cytosol | 3.1.1.5 | BCERE0015_RS22820 or BCERE0015_RS08295 | -
glycerol-3-phosphate acyltransferase (C14:0) | Glycerol 3-phosphate + Myristoyl-ACP (n-C14:0ACP) => 1-tetradecanoyl-sn-glycerol 3-phosphate + acyl carrier protein | cytosol | 2.3.1.15 | (WP_000610870.1 or WP_000258974.1) or (BCERE0015_RS17240 and BCERE0015_RS18315) | -
1-tetradecanoyl-sn-glycerol 3-phosphate O-acyltransferase (n-C14:0) | 1-tetradecanoyl-sn-glycerol 3-phosphate + Myristoyl-ACP (n-C14:0ACP) => acyl carrier protein + 1,2-ditetradecanoyl-sn-glycerol 3-phosphate | cytosol | 2.3.1.51 | WP_000277778.1 or WP_000616577.1 or BCERE0015_RS01040 or BCERE0015_RS10905 | -
Lysophospholipase L1 (2-acylglycerophosphotidate, n-C14:0) | 1-tetradecanoyl-sn-glycerol 3-phosphate + H2O => Glycerol 3-phosphate + H+ + tetradecanoate (n-C14:0) | cytosol | 3.1.1.5 | BCERE0015_RS22820 or BCERE0015_RS08295 | -
glycerol-3-phosphate acyltransferase (C14:1) | Glycerol 3-phosphate + cis-tetradec-7-enoyl-[acyl-carrier protein] (n-C14:1) => 1-tetradec-7-enoyl-sn-glycerol 3-phosphate + acyl carrier protein | cytosol | 2.3.1.15 | (WP_000258974.1 or WP_000610870.1) or (BCERE0015_RS18315 and BCERE0015_RS17240) | -
1-tetradec-7-enoyl-sn-glycerol 3-phosphate O-acyltransferase (n-C14:1) | 1-tetradec-7-enoyl-sn-glycerol 3-phosphate + cis-tetradec-7-enoyl-[acyl-carrier protein] (n-C14:1) => acyl carrier protein + 1,2-ditetradec-7-enoyl-sn-glycerol 3-phosphate | cytosol | 2.3.1.51 | WP_000277778.1 or WP_000616577.1 or BCERE0015_RS01040 or BCERE0015_RS10905 | -
CDP-diacylglycerol synthetase (n-C14:1) | CTP + H+ + 1,2-ditetradec-7-enoyl-sn-glycerol 3-phosphate => CDP-1,2-ditetradec-7-enoylglycerol + Diphosphate | cytosol | 2.7.7.41 | BCERE0015_RS18470 or WP_000813592.1 | -
Phosphatidylglycerol synthase (n-C14:1) | CDP-1,2-ditetradec-7-enoylglycerol + Glycerol 3-phosphate => CMP + H+ + Phosphatidylglycerophosphate (ditetradec-7-enoyl, n-C14:1) | cytosol | 2.7.8.5 | WP_001052967.1 or BCERE0015_RS18670 | -
phosphatidylglycerol phosphate phosphatase (n-C14:1) | H2O + Phosphatidylglycerophosphate (ditetradec-7-enoyl, n-C14:1) => Phosphatidylglycerol (ditetradec-7-enoyl, n-C14:1) + phosphate | cytosol | 3.1.3.27 | WP_000665103.1 or (WP_000868582.1 or BCERE0015_RS06195 or BCERE0015_RS22810 or BCERE0015_RS11230) | -
Phosphatidylserine syntase (n-C14:1) | CDP-1,2-ditetradec-7-enoylglycerol + L-serine => CMP + H+ + phosphatidylserine (ditetradec-7-enoyl, n-C14:1) | cytosol | 2.7.8.8 | BCERE0015_RS06835 or BCERE0015_RS16750 or BCERE0015_RS04595 or WP_000483080.1 or WP_000285417.1 or WP_000008333.1 | -
Phosphatidylserine decarboxylase (n-C14:1) | H+ + phosphatidylserine (ditetradec-7-enoyl, n-C14:1) => CO2 + phosphatidylethanolamine (ditetradec-7-enoyl, n-C14:1) | cytosol | 4.1.1.65 | BCERE0015_RS21515 | -
Lysophospholipase L1 (2-acylglycerophosphotidate, n-C14:1) | 1-tetradec-7-enoyl-sn-glycerol 3-phosphate + H2O => Glycerol 3-phosphate + H+ + tetradecenoate (n-C14:1) | cytosol | 3.1.1.5 | BCERE0015_RS08295 or BCERE0015_RS22820 | -
glycerol-3-phosphate acyltransferase (C16:0) | Glycerol 3-phosphate + Palmitoyl-ACP (n-C16:0ACP) => 1-hexadecanoyl-sn-glycerol 3-phosphate + acyl carrier protein | cytosol | 2.3.1.15 | (WP_000610870.1 or WP_000258974.1) or (BCERE0015_RS18315 and BCERE0015_RS17240) | -
palmitoyl-1-acylglycerol-3-phosphate O-acyltransferase | 1-hexadecanoyl-sn-glycerol 3-phosphate + Palmitoyl-CoA (n-C16:0CoA) => CoA + 1,2-dihexadecanoyl-sn-glycerol 3-phosphate | cytosol | 2.3.1.51 | BCERE0015_RS10905 or BCERE0015_RS01040 or WP_000616577.1 or WP_000277778.1 | -
CDP-diacylglycerol synthetase (n-C16:0) | CTP + H+ + 1,2-dihexadecanoyl-sn-glycerol 3-phosphate => CDP-1,2-dihexadecanoylglycerol + Diphosphate | cytosol | 2.7.7.41 | WP_000813592.1 or BCERE0015_RS18470 | -
Phosphatidylglycerol synthase (n-C16:0) | CDP-1,2-dihexadecanoylglycerol + Glycerol 3-phosphate => CMP + H+ + Phosphatidylglycerophosphate (dihexadecanoyl, n-C16:0) | cytosol | 2.7.8.5 | WP_001052967.1 or BCERE0015_RS18670 | -
phosphatidylglycerol phosphate phosphatase (n-C16:0) | H2O + Phosphatidylglycerophosphate (dihexadecanoyl, n-C16:0) => Phosphatidylglycerol (dihexadecanoyl, n-C16:0) + phosphate | cytosol | 3.1.3.27 | WP_000665103.1 or (WP_000868582.1 or BCERE0015_RS06195 or BCERE0015_RS22810 or BCERE0015_RS11230) | -
Phosphatidylserine syntase (n-C16:0) | CDP-1,2-dihexadecanoylglycerol + L-serine => CMP + H+ + phosphatidylserine (dihexadecanoyl, n-C16:0) | cytosol | 2.7.8.8 | WP_000008333.1 or WP_000285417.1 or WP_000483080.1 or BCERE0015_RS06835 or BCERE0015_RS04595 or BCERE0015_RS16750 | -
Phosphatidylserine decarboxylase (n-C16:0) | H+ + phosphatidylserine (dihexadecanoyl, n-C16:0) => CO2 + phosphatidylethanolamine (dihexadecanoyl, n-C16:0) | cytosol | 4.1.1.65 | BCERE0015_RS21515 | -
1-hexadecanoyl-sn-glycerol 3-phosphate O-acyltransferase (n-C16:0) | 1-hexadecanoyl-sn-glycerol 3-phosphate + Palmitoyl-ACP (n-C16:0ACP) => acyl carrier protein + 1,2-dihexadecanoyl-sn-glycerol 3-phosphate | cytosol | 2.3.1.51 | BCERE0015_RS10905 or BCERE0015_RS01040 or WP_000616577.1 or WP_000277778.1 | -
Lysophospholipase L1 (2-acylglycerophosphotidate, n-C16:0) | 1-hexadecanoyl-sn-glycerol 3-phosphate + H2O => Glycerol 3-phosphate + H+ + Hexadecanoate (n-C16:0) | cytosol | 3.1.1.5 | BCERE0015_RS22820 or BCERE0015_RS08295 | -
glycerol-3-phosphate acyltransferase (C16:1) | Glycerol 3-phosphate + cis-hexadec-9-enoyl-[acyl-carrier protein] (n-C16:1) => 1-hexadec-9-enoyl-sn-glycerol 3-phosphate + acyl carrier protein | cytosol | 2.3.1.15 | (WP_000610870.1 or WP_000258974.1) or (BCERE0015_RS17240 and BCERE0015_RS18315) | -
1-hexadec-7-enoyl-sn-glycerol 3-phosphate O-acyltransferase (n-C16:1) | 1-hexadec-9-enoyl-sn-glycerol 3-phosphate + cis-hexadec-9-enoyl-[acyl-carrier protein] (n-C16:1) => acyl carrier protein + 1,2-dihexadec-9-enoyl-sn-glycerol 3-phosphate | cytosol | 2.3.1.51 | BCERE0015_RS10905 or BCERE0015_RS01040 or WP_000616577.1 or WP_000277778.1 | -
CDP-diacylglycerol synthetase (n-C16:1) | CTP + H+ + 1,2-dihexadec-9-enoyl-sn-glycerol 3-phosphate => CDP-1,2-dihexadec-9-enoylglycerol + Diphosphate | cytosol | 2.7.7.41 | WP_000813592.1 or BCERE0015_RS18470 | -
Phosphatidylglycerol synthase (n-C16:1) | CDP-1,2-dihexadec-9-enoylglycerol + Glycerol 3-phosphate => CMP + H+ + Phosphatidylglycerophosphate (dihexadec-9-enoyl, n-C16:1) | cytosol | 2.7.8.5 | WP_001052967.1 or BCERE0015_RS18670 | -
phosphatidylglycerol phosphate phosphatase (n-C16:1) | H2O + Phosphatidylglycerophosphate (dihexadec-9-enoyl, n-C16:1) => Phosphatidylglycerol (dihexadec-9-enoyl, n-C16:1) + phosphate | cytosol | 3.1.3.27 | WP_000665103.1 or (WP_000868582.1 or BCERE0015_RS06195 or BCERE0015_RS22810 or BCERE0015_RS11230) | -
Phosphatidylserine syntase (n-C16:1) | CDP-1,2-dihexadec-9-enoylglycerol + L-serine => CMP + H+ + phosphatidylserine (dihexadec-9-enoyl, n-C16:1) | cytosol | 2.7.8.8 | WP_000285417.1 or WP_000483080.1 or BCERE0015_RS04595 or BCERE0015_RS16750 or BCERE0015_RS06835 or WP_000008333.1 | -
Phosphatidylserine decarboxylase (n-C16:1) | H+ + phosphatidylserine (dihexadec-9-enoyl, n-C16:1) => CO2 + phosphatidylethanolamine (dihexadec-9enoyl, n-C16:1) | cytosol | 4.1.1.65 | BCERE0015_RS21515 | -
Lysophospholipase L1 (2-acylglycerophosphotidate, n-C16:1) | 1-hexadec-9-enoyl-sn-glycerol 3-phosphate + H2O => Glycerol 3-phosphate + H+ + Hexadecenoate (n-C16:1) | cytosol | 3.1.1.5 | BCERE0015_RS08295 or BCERE0015_RS22820 | -
glycerol-3-phosphate acyltransferase (C18:0) | Glycerol 3-phosphate + Octadecanoyl-ACP (n-C18:0ACP) => 1-octadecanoyl-sn-glycerol 3-phosphate + acyl carrier protein | cytosol | 2.3.1.15 | (WP_000258974.1 or WP_000610870.1) or (BCERE0015_RS17240 and BCERE0015_RS18315) | -
stearoyl-1-acylglycerol-3-phosphate O-acyltransferase | 1-octadecanoyl-sn-glycerol 3-phosphate + Stearoyl-CoA (n-C18:0CoA) => CoA + 1,2-dioctadecanoyl-sn-glycerol 3-phosphate | cytosol | 2.3.1.51 | WP_000616577.1 or WP_000277778.1 or BCERE0015_RS10905 or BCERE0015_RS01040 | -
CDP-diacylglycerol synthetase (n-C18:0) | CTP + H+ + 1,2-dioctadecanoyl-sn-glycerol 3-phosphate => CDP-1,2-dioctadecanoylglycerol + Diphosphate | cytosol | 2.7.7.41 | BCERE0015_RS18470 or WP_000813592.1 | -
Phosphatidylglycerol synthase (n-C18:0) | CDP-1,2-dioctadecanoylglycerol + Glycerol 3-phosphate => CMP + H+ + Phosphatidylglycerophosphate (dioctadecanoyl, n-C18:0) | cytosol | 2.7.8.5 | WP_001052967.1 or BCERE0015_RS18670 | -
phosphatidylglycerol phosphate phosphatase (n-C18:0) | H2O + Phosphatidylglycerophosphate (dioctadecanoyl, n-C18:0) => Phosphatidylglycerol (dioctadecanoyl, n-C18:0) + phosphate | cytosol | 3.1.3.27 | WP_000665103.1 or (BCERE0015_RS22810 or BCERE0015_RS06195 or WP_000868582.1 or BCERE0015_RS11230) | -
Phosphatidylserine syntase (n-C18:0) | CDP-1,2-dioctadecanoylglycerol + L-serine => CMP + H+ + phosphatidylserine (dioctadecanoyl, n-C18:0) | cytosol | 2.7.8.8 | WP_000008333.1 or BCERE0015_RS04595 or BCERE0015_RS16750 or BCERE0015_RS06835 or WP_000483080.1 or WP_000285417.1 | -
Phosphatidylserine decarboxylase (n-C18:0) | H+ + phosphatidylserine (dioctadecanoyl, n-C18:0) => CO2 + phosphatidylethanolamine (dioctadecanoyl, n-C18:0) | cytosol | 4.1.1.65 | BCERE0015_RS21515 | -
Phosphatidate phosphatase (n-C18:0) | H2O + 1,2-dioctadecanoyl-sn-glycerol 3-phosphate => 1,2-Diacyl-sn-glycerol (dioctadecanoyl, n-C18:0) + phosphate | cytosol | 3.1.3.4 | - | -
diacylglycerol kinase (n-C18:0) | 1,2-Diacyl-sn-glycerol (dioctadecanoyl, n-C18:0) + ATP => ADP + H+ + 1,2-dioctadecanoyl-sn-glycerol 3-phosphate | cytosol | 2.7.1.107 | WP_000715466.1 or WP_000085781.1 or WP_000977679.1 or BCERE0015_RS20730 | -
1-octadecanoyl-sn-glycerol 3-phosphate O-acyltransferase (n-C18:0) | 1-octadecanoyl-sn-glycerol 3-phosphate + Octadecanoyl-ACP (n-C18:0ACP) => acyl carrier protein + 1,2-dioctadecanoyl-sn-glycerol 3-phosphate | cytosol | 2.3.1.51 | WP_000277778.1 or WP_000616577.1 or BCERE0015_RS01040 or BCERE0015_RS10905 | -
Lysophospholipase L1 (2-acylglycerophosphotidate, n-C18:0) | 1-octadecanoyl-sn-glycerol 3-phosphate + H2O => Glycerol 3-phosphate + H+ + octadecanoate (n-C18:0) | cytosol | 3.1.1.5 | BCERE0015_RS08295 or BCERE0015_RS22820 | -
glycerol-3-phosphate acyltransferase (C18:1) | Glycerol 3-phosphate + cis-octadec-11-enoyl-[acyl-carrier protein] (n-C18:1) => 1-octadec-11-enoyl-sn-glycerol 3-phosphate + acyl carrier protein | cytosol | 2.3.1.15 | (WP_000610870.1 or WP_000258974.1) or (BCERE0015_RS18315 and BCERE0015_RS17240) | -
1-octadec-7-enoyl-sn-glycerol 3-phosphate O-acyltransferase (n-C18:1) | 1-octadec-11-enoyl-sn-glycerol 3-phosphate + cis-octadec-11-enoyl-[acyl-carrier protein] (n-C18:1) => acyl carrier protein + 1,2-dioctadec-11-enoyl-sn-glycerol 3-phosphate | cytosol | 2.3.1.51 | BCERE0015_RS10905 or BCERE0015_RS01040 or WP_000616577.1 or WP_000277778.1 | -
CDP-diacylglycerol synthetase (n-C18:1) | CTP + H+ + 1,2-dioctadec-11-enoyl-sn-glycerol 3-phosphate => CDP-1,2-dioctadec-11-enoylglycerol + Diphosphate | cytosol | 2.7.7.41 | WP_000813592.1 or BCERE0015_RS18470 | -
Phosphatidylglycerol synthase (n-C18:1) | CDP-1,2-dioctadec-11-enoylglycerol + Glycerol 3-phosphate => CMP + H+ + Phosphatidylglycerophosphate (dioctadec-11-enoyl, n-C18:1) | cytosol | 2.7.8.5 | WP_001052967.1 or BCERE0015_RS18670 | -
phosphatidylglycerol phosphate phosphatase (n-C18:1) | H2O + Phosphatidylglycerophosphate (dioctadec-11-enoyl, n-C18:1) => Phosphatidylglycerol (dioctadec-11-enoyl, n-C18:1) + phosphate | cytosol | 3.1.3.27 | WP_000665103.1 or (BCERE0015_RS22810 or BCERE0015_RS06195 or WP_000868582.1 or BCERE0015_RS11230) | -
Phosphatidylserine syntase (n-C18:1) | CDP-1,2-dioctadec-11-enoylglycerol + L-serine => CMP + H+ + phosphatidylserine (dioctadec-11-enoyl, n-C18:1) | cytosol | 2.7.8.8 | WP_000008333.1 or WP_000285417.1 or WP_000483080.1 or BCERE0015_RS06835 or BCERE0015_RS04595 or BCERE0015_RS16750 | -
Phosphatidylserine decarboxylase (n-C18:1) | H+ + phosphatidylserine (dioctadec-11-enoyl, n-C18:1) => CO2 + phosphatidylethanolamine (dioctadec-11-enoyl, n-C18:1) | cytosol | 4.1.1.65 | BCERE0015_RS21515 | -
Lysophospholipase L1 (2-acylglycerophosphotidate, n-C18:1) | 1-octadec-11-enoyl-sn-glycerol 3-phosphate + H2O => Glycerol 3-phosphate + H+ + octadecenoate (n-C18:1) | cytosol | 3.1.1.5 | BCERE0015_RS08295 or BCERE0015_RS22820 | -
anteisopentadecanoyl-glycerol-3-phosphate O-acyltransferase | fa4coa,Anteiso-C15:0 CoA Anteisopentadecanoyl-CoA + Glycerol 3-phosphate + H+ => 1-anteisopentadecanoyl-sn-glycerol 3-phosphate (12-methyl-tetradecanoyl, anteiso-C15) + CoA | cytosol | 2.3.1.15 | (WP_000610870.1 or WP_000258974.1) or (BCERE0015_RS17240 and BCERE0015_RS18315) | -
anteisopentadecanoyl-1-acylglycerol-3-phosphate O-acyltransferase | 1-anteisopentadecanoyl-sn-glycerol 3-phosphate (12-methyl-tetradecanoyl, anteiso-C15) + fa4coa,Anteiso-C15:0 CoA Anteisopentadecanoyl-CoA => CoA + H+ + 1,2-dianteisopentadecanoyl-sn-glycerol 3-phosphate (12-methyl-tetradecanoyl, anteiso-C15) | cytosol | 2.3.1.51 | WP_000616577.1 or WP_000277778.1 or BCERE0015_RS10905 or BCERE0015_RS01040 | -
anteisopentadecanoyl-phosphatidate cytidylyltransferase | CTP + H+ + 1,2-dianteisopentadecanoyl-sn-glycerol 3-phosphate (12-methyl-tetradecanoyl, anteiso-C15) => CDP-1,2-dianteisopentadecanoylglycerol (12-methyl-tetradecanoyl, anteiso-C15) + Diphosphate | cytosol | 2.7.7.41 | WP_000813592.1 or BCERE0015_RS18470 | -
anteisopentadecanoyl-CDPdiacylglycerolsn-glycerol-3-phosphate 3-phosphatidyltransferase | CDP-1,2-dianteisopentadecanoylglycerol (12-methyl-tetradecanoyl, anteiso-C15) + Glycerol 3-phosphate => CMP + H+ + Phosphatidylglycerophosphate (12-methyl-tetradecanoyl, anteiso-C15) | cytosol | 2.7.8.5 | WP_001052967.1 or BCERE0015_RS18670 | -
anteisopentadecanoyl-Phosphatidylglycerophosphate phosphohydrolase | H2O + Phosphatidylglycerophosphate (12-methyl-tetradecanoyl, anteiso-C15) => Phosphatidylglycerol (12-methyl-tetradecanoyl, anteiso-C15) + phosphate | cytosol | 3.1.3.27 | WP_000665103.1 or (WP_000868582.1 or BCERE0015_RS22810 or BCERE0015_RS06195 or BCERE0015_RS11230) | -
anteisopentadecanoyl-CDPdiacylglycerol-serine O-phosphatidyltransferase | CDP-1,2-dianteisopentadecanoylglycerol (12-methyl-tetradecanoyl, anteiso-C15) + L-serine => CMP + H+ + Phosphatidylserine (12-methyl-tetradecanoyl, anteiso-C15) | cytosol | 2.7.8.8 | WP_000285417.1 or WP_000483080.1 or BCERE0015_RS04595 or BCERE0015_RS16750 or BCERE0015_RS06835 or WP_000008333.1 | -
anteisopentadecanoyl-phosphatidylserine decarboxylase | H+ + Phosphatidylserine (12-methyl-tetradecanoyl, anteiso-C15) => CO2 + Phosphatidylethanolamine (12-methyl-tetradecanoyl, anteiso-C15) | cytosol | 4.1.1.65 | BCERE0015_RS21515 | -
anteisoheptadecanoyl-glycerol-3-phosphate O-acyltransferase | fa12coa,Anteiso-C17:0 CoA Anteisoheptadecanoyl-CoA + Glycerol 3-phosphate => 1-anteisoheptadecanoyl-sn-glycerol 3-phosphate (14-methyl-hexadecanoyl, anteiso-C17) + CoA | cytosol | 2.3.1.15 | (WP_000258974.1 or WP_000610870.1) or (BCERE0015_RS17240 and BCERE0015_RS18315) | -
anteisoheptadecanoyl-1-acylglycerol-3-phosphate O-acyltransferase | 1-anteisoheptadecanoyl-sn-glycerol 3-phosphate (14-methyl-hexadecanoyl, anteiso-C17) + fa12coa,Anteiso-C17:0 CoA Anteisoheptadecanoyl-CoA => CoA + 1,2-dianteisoheptadecanoyl-sn-glycerol 3-phosphate (14-methyl-hexadecanoyl, anteiso-C17) | cytosol | 2.3.1.51 | BCERE0015_RS01040 or BCERE0015_RS10905 or WP_000277778.1 or WP_000616577.1 | -
anteisoheptadecanoyl-phosphatidate cytidylyltransferase | CTP + H+ + 1,2-dianteisoheptadecanoyl-sn-glycerol 3-phosphate (14-methyl-hexadecanoyl, anteiso-C17) => CDP-1,2-dianteisoheptadecanoylglycerol (14-methyl-hexadecanoyl, anteiso-C17) + Diphosphate | cytosol | 2.7.7.41 | WP_000813592.1 or BCERE0015_RS18470 | -
anteisoheptadecanoyl-CDPdiacylglycerolsn-glycerol-3-phosphate 3-phosphatidyltransferase | CDP-1,2-dianteisoheptadecanoylglycerol (14-methyl-hexadecanoyl, anteiso-C17) + Glycerol 3-phosphate => CMP + H+ + Phosphatidylglycerophosphate (14-methyl-hexadecanoyl, anteiso-C17) | cytosol | 2.7.8.5 | WP_001052967.1 or BCERE0015_RS18670 | -
anteisoheptadecanoyl-Phosphatidylglycerophosphate phosphohydrolase | H2O + Phosphatidylglycerophosphate (14-methyl-hexadecanoyl, anteiso-C17) => Phosphatidylglycerol (14-methyl-hexadecanoyl, anteiso-C17) + phosphate | cytosol | 3.1.3.27 | WP_000665103.1 or (BCERE0015_RS11230 or BCERE0015_RS22810 or BCERE0015_RS06195 or WP_000868582.1) | -
anteisoheptadecanoyl-CDPdiacylglycerol-serine O-phosphatidyltransferase | CDP-1,2-dianteisoheptadecanoylglycerol (14-methyl-hexadecanoyl, anteiso-C17) + L-serine => CMP + H+ + Phosphatidylserine (14-methyl-hexadecanoyl, anteiso-C17) | cytosol | 2.7.8.8 | WP_000483080.1 or WP_000285417.1 or BCERE0015_RS06835 or BCERE0015_RS16750 or BCERE0015_RS04595 or WP_000008333.1 | -
anteisoheptadecanoyl-phosphatidylserine decarboxylase | H+ + Phosphatidylserine (14-methyl-hexadecanoyl, anteiso-C17) => CO2 + Phosphatidylethanolamine (14-methyl-hexadecanoyl, anteiso-C17) | cytosol | 4.1.1.65 | BCERE0015_RS21515 | -
anteisoheptadecanoyl-phosphatidic acid phosphatase | H2O + 1,2-dianteisoheptadecanoyl-sn-glycerol 3-phosphate (14-methyl-hexadecanoyl, anteiso-C17) => 1,2-Dianteisoheptadecanoyl-sn-glycerol + phosphate | cytosol | 3.1.3.4 | - | -
anteisoheptadecanoyl-UDP-glucosyltransferase (monoglucosyl) | 1,2-Dianteisoheptadecanoyl-sn-glycerol + UDPglucose <=> H+ + Monoglucosyl-1,2 dianteisoheptadecanoylglycerol + UDP | cytosol | - | BCERE0015_RS02275 | -
anteisoheptadecanoyl-UDP-glucosyltransferase (diglucosyl) | Monoglucosyl-1,2 dianteisoheptadecanoylglycerol + UDPglucose <=> Diglucosyl-1,2 dianteisoheptadecanoylglycerol + H+ + UDP | cytosol | - | BCERE0015_RS02275 | -
anteisoheptadecanoyl-Diacylglycerol kinase | 1,2-Dianteisoheptadecanoyl-sn-glycerol + ATP => ADP + H+ + 1,2-dianteisoheptadecanoyl-sn-glycerol 3-phosphate (14-methyl-hexadecanoyl, anteiso-C17) | cytosol | 2.7.1.107 | WP_000715466.1 or WP_000085781.1 or WP_000977679.1 or BCERE0015_RS20730 | -
isotetradecanoyl-glycerol-3-phosphate O-acyltransferase | Glycerol 3-phosphate + H+ + fa1coa,Iso-C14:0 CoA Isotetradecanoyl-CoA => 1-isotetradecanoyl-sn-glycerol 3-phosphate (12-methyl-tridecanoyl, iso-C14) + CoA | cytosol | 2.3.1.15 | (WP_000258974.1 or WP_000610870.1) or (BCERE0015_RS17240 and BCERE0015_RS18315) | -

Subsystem: Glycerophospholipid metabolism